One subsystem of Path2Models BMID000000142415, a genome-scale metabolic model of Brachyspira pilosicoli B2904: 6 reactions and 8 genes.
The model assigns no subsystems; reactions are grouped by the KEGG pathway of their KEGG reaction, so a group may be only a fragment of its pathway. Arrows are two-way because the pipeline did not curate directions.

1. butanoyl-CoA:acetyl-CoA C-butanoyltransferase, EC 2.3.1.155, 2.3.1.16, 2.3.1.9
   CoA + 3-oxohexanoyl-CoA <-> acetyl-CoA(4-) + butanoyl-CoA  (intracellular)
   Genes: B2904_orf2086 or B2904_orf2432

2. Acetyl-CoA:acetyl-CoA C-acetyltransferase, EC 2.3.1.16, 2.3.1.9
   CoA + acetoacetyl-CoA(4-) <-> 2 acetyl-CoA(4-)  (intracellular)
   Genes: B2904_orf2086 or B2904_orf2432

3. primary_alcohol:NAD+ oxidoreductase, EC 1.1.1.1, 1.1.1.71
   H(+) + NADH(2-) + aldehyde <-> NAD(+) + a primary alcohol  (intracellular)
   Genes: B2904_orf2245 or B2904_orf284

4. (S)-3-Hydroxybutanoyl-CoA:NAD+ oxidoreductase, EC 1.1.1.157, 1.1.1.211, 1.1.1.35
   H(+) + NADH(2-) + acetoacetyl-CoA(4-) <-> (S)-3-hydroxybutanoyl-CoA(4-) + NAD(+)  (intracellular)
   Genes: B2904_orf2084

5. (S)-3-Hydroxybutanoyl-CoA hydro-lyase, EC 4.2.1.-, 4.2.1.116, 4.2.1.17, 4.2.1.55
   H2O + crotonoyl-CoA(4-) <-> (S)-3-hydroxybutanoyl-CoA(4-)  (intracellular)
   Genes: B2904_orf2085

6. Palmitate:CoA ligase (AMP-forming), EC 6.2.1.12, 6.2.1.3
   diphosphate(3-) + AMP + palmitoyl-CoA <-> palmitate + CoA + ATP  (intracellular)
   Genes: B2904_orf1790 or B2904_orf479

Genes: B2904_orf2086, B2904_orf2432, B2904_orf2245, B2904_orf284, B2904_orf1790, B2904_orf479, B2904_orf2084, B2904_orf2085

Subsystem: Fatty acid degradation